# Cardiolipin Biosynthesis CL(15:0/i-17:0/i-18:0/i-19:0) (SMP0301301)

Organism: Mus musculus
Category: Metabolite Pathway / Metabolic

## Description
Cardiolipin (CL) is an important component of the inner mitochondrial membrane where it constitutes about 20% of the total lipid composition. It is essential for the optimal function of numerous enzymes that are involved in mitochondrial energy metabolism (Wikipedia). Cardiolipin biosynthesis occurs mainly in the mitochondria, but there also exists an alternative synthesis route for CDP-diacylglycerol that takes place in the endoplasmic reticulum. This second route may supplement this pathway. All membrane-localized enzymes are coloured dark green in the image. First, dihydroxyacetone phosphate (or glycerone phosphate) from glycolysis is used by the cytosolic enzyme glycerol-3-phosphate dehydrogenase [NAD(+)] to synthesize sn-glycerol 3-phosphate. Second, the mitochondrial outer membrane enzyme glycerol-3-phosphate acyltransferase esterifies an acyl-group to the sn-1 position of sn-glycerol 3-phosphate to form 1-acyl-sn-glycerol 3-phosphate (lysophosphatidic acid or LPA). Third, the enzyme 1-acyl-sn-glycerol-3-phosphate acyltransferase converts LPA into phosphatidic acid (PA or 1,2-diacyl-sn-glycerol 3-phosphate) by esterifying an acyl-group to the sn-2 position of the glycerol backbone. PA is then transferred to the inner mitochondrial membrane to continue cardiolipin synthesis. Fourth, magnesium-dependent phosphatidate cytidylyltransferase catalyzes the conversion of PA into CDP-diacylglycerol. Fifth, CDP-diacylglycerol--glycerol-3-phosphate 3-phosphatidyltransferase synthesizes phosphatidylglycerophosphate (PGP). Sixth, phosphatidylglycerophosphatase and protein-tyrosine phosphatase dephosphorylates PGP to form phosphatidylglycerol (PG). Last, cardiolipin synthase catalyzes the synthesis of cardiolipin by transferring a phosphatidyl group from a second CDP-diacylglycerol to PG. It requires a divalent metal cation cofactor.

## References
PMID 3027100, PMID 3755721, PMID 3015943, PMID 1721057, PMID 16682971, PMID 16141072